One subsystem of Path2Models BMID000000141524, a genome-scale metabolic model of Thiomonas intermedia (strain K12): 1 reaction and 2 genes.
The model assigns no subsystems; reactions are grouped by the KEGG pathway of their KEGG reaction, so a group may be only a fragment of its pathway. Arrows are two-way because the pipeline did not curate directions.

1. FMNH2:NAD+ oxidoreductase, EC 1.5.1.-, 1.5.1.29, 1.5.1.39, 1.5.1.41, 1.5.1.42
   2 H(+) + NADH(2-) + flavin mononucleotide ⇌ FMNH2 + NAD(+)  (intracellular)
   Genes: MetaCyc_GH6C_1316_MONOMER or MetaCyc_GH6C_2106_MONOMER

Subsystem: Biosynthesis of type II polyketide products